AGORA2 Escherichia coli KTE180: Bile acid metabolism
Organism: Escherichia coli KTE180
6 reactions and 2 genes.

1. 7-alpha-hydroxysteroid dehydrogenase (7AHSDH)
   Cholate + NAD+ <=> 3alpha,12alpha-Dihydroxy-7-oxo-5beta-cholanate + H+ + NADH  (cytosol)

2. 7-alpha hydroxysteroid dehydrogenase, NAD+ dependent, cholate specific, periplasmatic (7AHSDHepp)
   Cholate [periplasm] + NAD+ [cytosol] <=> 3alpha,12alpha-Dihydroxy-7-oxo-5beta-cholanate [periplasm] + H+ [cytosol] + NADH [cytosol]

3. 7-alpha hydroxysteroid dehydrogenase, NAD+ dependent, chenodeoxycholate specific, periplasmatic (CDCA7aHSDHepp)
   chenodeoxycholate [periplasm] + NAD+ [cytosol] <=> 7-Dehydrochenodeoxycholate [periplasm] + H+ [cytosol] + NADH [cytosol]

4. Glycodeoxycholate hydrolysis by bile salt hydrolase (EC 3.5.1.24), periplasmatic (GDCABSHepp)
   Glycodeoxycholic Acid + H2O => deoxycholic acid + Glycine + H+  (periplasm)

5. rxn03289 (HC01459OR)
   3alpha,7alpha,12alpha,24-Tetrahydroxy-5beta-cholestanoyl-CoA + NAD+ <=> 3alpha,7alpha,12alpha-trihydroxy-24-oxo-5beta-cholestan-26-oyl-CoA(4-) + H+ + NADH  (cytosol)
   Genes: WKY_RS11685 or WKY_RS03955

6. Taurodeoxycholate hydrolysis by bile salt hydrolase (EC 3.5.1.24), periplasmatic (TDCABSHepp)
   H2O + Taurodeoxycholic acid => deoxycholic acid + Taurine  (periplasm)